Eucalyptus_grandis_SEED_model (dengxiao01/model_contorl): Cutin, suberine and wax biosynthesis
Organism: Eucalyptus grandis
6 reactions and 4 genes.
The model file names no subsystems; reactions are grouped by the subsystem or pathway that their identifiers have in BiGG, VMH, KEGG or MetaCyc, so a group may be only a fragment of its pathway.

- NADPH + O2 + H+ + Palmitate → H2O + NADP + 16-Hydroxypalmitate in the cytosol_0. Hexadecanoic acid:fatty acid omega-hydroxylase (EC 1.14.-.-, 1.14.13.-), encoded by Eucgr.D02303.1 or Eucgr.J00477.1 or Eucgr.D01839.1 or Eucgr.B03878.1.
- NADPH + O2 + H+ + Palmitate → H2O + NADP + 16-Hydroxypalmitate in the endoplasmic_Reticulum_0. Hexadecanoic acid:fatty acid omega-hydroxylase (EC 1.14.-.-, 1.14.13.-), encoded by Eucgr.D02303.1 or Eucgr.J00477.1 or Eucgr.D01839.1 or Eucgr.B03878.1.
- NADPH + O2 + H+ + 8-(3-octyloxiran-2-yl)octanoate → H2O + NADP + 18,9(10)-HEpSTA(1-) in the cytosol_0. cis 9 10 epoxystearate NADPH oxygen oxidoreductase 18 hydroxylating (EC 1.14.-.-, 1.14.13.-), encoded by Eucgr.D02303.1 or Eucgr.J00477.1 or Eucgr.D01839.1 or Eucgr.B03878.1.
- NADPH + O2 + H+ + 8-(3-octyloxiran-2-yl)octanoate → H2O + NADP + 18,9(10)-HEpSTA(1-) in the endoplasmic_Reticulum_0. cis 9 10 epoxystearate NADPH oxygen oxidoreductase 18 hydroxylating r0 (EC 1.14.-.-, 1.14.13.-), encoded by Eucgr.D02303.1 or Eucgr.J00477.1 or Eucgr.D01839.1 or Eucgr.B03878.1.
- NADPH + O2 + H+ + 9,10-Dihydroxystearic acid → H2O + NADP + 9,10,18-Trihydroxystearate in the cytosol_0. 9,10-dihydroxystearate,NADPH:oxygen oxidoreductase (18-hydroxylating) (EC 1.14.-.-, 1.14.13.-), encoded by Eucgr.D02303.1 or Eucgr.J00477.1 or Eucgr.D01839.1 or Eucgr.B03878.1.
- NADPH + O2 + H+ + 9,10-Dihydroxystearic acid → H2O + NADP + 9,10,18-Trihydroxystearate in the endoplasmic_Reticulum_0. 9,10-dihydroxystearate,NADPH:oxygen oxidoreductase (18-hydroxylating) (EC 1.14.-.-, 1.14.13.-), encoded by Eucgr.D02303.1 or Eucgr.J00477.1 or Eucgr.D01839.1 or Eucgr.B03878.1.

Genes: Eucgr.D02303.1, Eucgr.J00477.1, Eucgr.D01839.1, Eucgr.B03878.1